Cardiolipin Biosynthesis CL(22:6(4Z,7Z,10Z,13Z,16Z,19Z)/18:0/16:1(9Z)/22:5(7Z,10Z,13Z,16Z,19Z)) (SMP0319611)

Organism: Mus musculus
Category: Metabolite Pathway / Metabolic

Summary:
Cardiolipin (CL) is an important component of the inner mitochondrial membrane where it constitutes about 20% of the total lipid composition. It is essential for the optimal function of numerous enzymes that are involved in mitochondrial energy metabolism (Wikipedia). Cardiolipin biosynthesis occurs mainly in the mitochondria, but there also exists an alternative synthesis route for CDP-diacylglycerol that takes place in the endoplasmic reticulum. This second route may supplement this pathway. All membrane-localized enzymes are coloured dark green in the image. First, dihydroxyacetone phosphate (or glycerone phosphate) from glycolysis is used by the cytosolic enzyme glycerol-3-phosphate dehydrogenase [NAD(+)] to synthesize sn-glycerol 3-phosphate. Second, the mitochondrial outer membrane enzyme glycerol-3-phosphate acyltransferase esterifies an acyl-group to the sn-1 position of sn-glycerol 3-phosphate to form 1-acyl-sn-glycerol 3-phosphate (lysophosphatidic acid or LPA). Third, the enzyme 1-acyl-sn-glycerol-3-phosphate acyltransferase converts LPA into phosphatidic acid (PA or 1,2-diacyl-sn-glycerol 3-phosphate) by esterifying an acyl-group to the sn-2 position of the glycerol backbone. PA is then transferred to the inner mitochondrial membrane to continue cardiolipin synthesis. Fourth, magnesium-dependent phosphatidate cytidylyltransferase catalyzes the conversion of PA into CDP-diacylglycerol. Fifth, CDP-diacylglycerol--glycerol-3-phosphate 3-phosphatidyltransferase synthesizes phosphatidylglycerophosphate (PGP). Sixth, phosphatidylglycerophosphatase and protein-tyrosine phosphatase dephosphorylates PGP to form phosphatidylglycerol (PG). Last, cardiolipin synthase catalyzes the synthesis of cardiolipin by transferring a phosphatidyl group from a second CDP-diacylglycerol to PG. It requires a divalent metal cation cofactor.

References:
PMID 3027100, PMID 3755721, PMID 3015943, PMID 1721057, PMID 16682971, PMID 16141072